One subsystem of Path2Models BMID000000140427, a genome-scale metabolic model of Escherichia coli (strain K12 / W3110 / ATCC 27325 / DSM 5911): 2 reactions and 4 genes.
The model assigns no subsystems; reactions are grouped by the KEGG pathway of their KEGG reaction, so a group may be only a fragment of its pathway. Arrows are two-way because the pipeline did not curate directions.

1. L-tyrosine:2-oxoglutarate aminotransferase, EC 2.6.1.1, 2.6.1.5, 2.6.1.57, 2.6.1.9
   2-oxoglutarate + L-tyrosine zwitterion <=> 3-(4-hydroxyphenyl)pyruvate + L-glutamate  (intracellular)
   Genes: Y75_p0900 or Y75_p1984 or Y75_p3941

2. Prephenate:NAD+ oxidoreductase(decarboxylating), EC 1.3.1.12, 1.3.1.43, 1.3.1.52
   prephenate + NAD(+) <=> NADH(2-) + CO(2) + 3-(4-hydroxyphenyl)pyruvate  (intracellular)
   Genes: Y75_p2548

Subsystem: Novobiocin biosynthesis